Organism: Bos taurus
Category: Metabolic
Propagated by homology from PW036072

Description:
A triglyceride (TG, triacylglycerol, TAG, or triacylglyceride) is an ester derived from glycerol and three fatty acids. Triglycerides are the main constituents of body fat in humans and other animals, as well as vegetable fat. They are also present in the blood to enable the bidirectional transference of adipose fat and blood glucose from the liver, and are a major component of human skin oils (Wikipedia). De novo biosynthesis of triglycerides is also known as the phosphatidic acid pathway, and it is mainly associated with the liver and adipose tissue. All membrane-localized enzymes are coloured dark green in the image. First, dihydroxyacetone phosphate (or glycerone phosphate) from glycolysis is used by the cytosolic enzyme glycerol-3-phosphate dehydrogenase [NAD(+)] to synthesize sn-glycerol 3-phosphate. Second, the mitochondrial outer membrane enzyme glycerol-3-phosphate acyltransferase esterifies an acyl-group to the sn-1 position of sn-glycerol 3-phosphate to form 1-acyl-sn-glycerol 3-phosphate (lysophosphatidic acid or LPA). The next three steps are localized to the endoplasmic reticulum membrane. The enzyme 1-acyl-sn-glycerol-3-phosphate acyltransferase converts LPA into phosphatidic acid (1,2-diacyl-sn-glycerol 3-phosphate) by esterifying an acyl-group to the sn-2 position of the glycerol backbone. Next, magnesium-dependent phosphatidate phosphatase catalyzes the conversion of phosphatidic acid into diacylglycerol. Last, the enzyme diacylglycerol O-acyltransferase synthesizes triacylglycerol from diacylglycerol and a fatty acyl-CoA.

Reactions:
1. NADH + Dihydroxyacetone phosphate + Hydrogen Ion => NAD + Glycerol 3-phosphate; catalysed by Glycerol-3-phosphate dehydrogenase [NAD(+)], cytoplasmic (GPD1)
2. Dihomo-gamma-Linolenoyl-CoA + Glycerol 3-phosphate => Coenzyme A + LPA(20:3(8Z,11Z,14Z)/0:0); catalysed by Dihydroxyacetone phosphate acyltransferase (GNPAT)
3. Transport: LPA(20:3(8Z,11Z,14Z)/0:0) [Mitochondrial Outer Membrane] => LPA(20:3(8Z,11Z,14Z)/0:0) [Endoplasmic Reticulum Membrane]
4. Docosanoyl-CoA + LPA(20:3(8Z,11Z,14Z)/0:0) => Coenzyme A + PA(20:3(8Z,11Z,14Z)/22:0); catalysed by 1-acyl-sn-glycerol-3-phosphate acyltransferase alpha (AGPAT1)
5. Water + PA(20:3(8Z,11Z,14Z)/22:0) => DG(20:3(8Z,11Z,14Z)/22:0/0:0) + Phosphate; catalysed by Lipin 1 (LPIN1)
6. DG(20:3(8Z,11Z,14Z)/22:0/0:0) + Docosadienoyl-CoA => Coenzyme A + TG(20:3(8Z,11Z,14Z)/22:0/22:2(13Z,16Z)); catalysed by Diacylglycerol O-acyltransferase 1 (DGAT1)

Linked pathways:
Glycolysis via Dihydroxyacetone phosphate

Proteins:
Glycerol-3-phosphate dehydrogenase [NAD(+)], cytoplasmic (GPD1, Q5EA88); Dihydroxyacetone phosphate acyltransferase (GNPAT, A4IF87); Lipin 1 (LPIN1, E1BPE8); Diacylglycerol O-acyltransferase 1 (DGAT1, Q8MK44); 1-acyl-sn-glycerol-3-phosphate acyltransferase alpha (AGPAT1, Q95JH2)

Metabolites:
Coenzyme A; DG(20:3(8Z,11Z,14Z)/22:0/0:0); Dihomo-gamma-Linolenoyl-CoA; Dihydroxyacetone phosphate; Docosadienoyl-CoA; Docosanoyl-CoA; Glycerol 3-phosphate; Hydrogen Ion; LPA(20:3(8Z,11Z,14Z)/0:0); NAD; NADH; PA(20:3(8Z,11Z,14Z)/22:0); Phosphate; TG(20:3(8Z,11Z,14Z)/22:0/22:2(13Z,16Z)); Water

References:
PMID 8944226

Pathway: De Novo Triacylglycerol Biosynthesis TG(20:3(8Z,11Z,14Z)/22:0/22:2(13Z,16Z)) (SMP0076744, PW077760)